iYL1228 strain model KP12782: Purine Metabolism
Organism: Klebsiella pneumoniae strain KP12782
6 reactions and 9 genes.

1. Adenine deaminase, EC 3.5.4.2
   Adenine + H2O + H+ -> Hypoxanthine + Ammonium  (cytosol)
   Genes: ade [KPN_02554]

2. Xanthine dehydrogenase, EC 1.17.1.4
   H2O + NAD+ + Xanthine -> H+ + NADH + Urate C5H4N4O3  (cytosol)
   Genes: KPN_01661

3. Uricase, EC 1.7.3.3
   2 H2O + O2 + Urate C5H4N4O3 -> Allantoin + CO2 + Hydrogen peroxide  (cytosol)
   Genes: KPN_01663 and KPN_01666 and KPN_01665 and KPN_01788

4. Allantoinase, EC 3.5.2.5
   Allantoin + H2O -> Allantoate + H+  (cytosol)
   Genes: KPN_01787

5. Allantoate amidohydrolase, EC 3.5.3.9
   Allantoate + 2 H2O + 2 H+ -> CO2 + 2 Ammonium + (-)-Ureidoglycolate  (cytosol)
   Genes: KPN_01761

6. Ureidoglycolate hydrolase, EC 3.5.1.116, 3.5.3.19
   H2O + 2 H+ + (-)-Ureidoglycolate -> CO2 + Glyoxylate + 2 Ammonium  (cytosol)
   Genes: KPN_01762

Genes: ade, KPN_01761, KPN_01787, KPN_01762, KPN_01663, KPN_01666, KPN_01665, KPN_01788, KPN_01661